beta-Alanine metabolism in Streptococcus suis (strain 05ZYH33)
Subsystem of Path2Models BMID000000141625, a genome-scale metabolic model of Streptococcus suis (strain 05ZYH33). It holds 1 reaction and 1 gene.
The model assigns no subsystems; reactions are grouped by the KEGG pathway of their KEGG reaction, so a group may be only a fragment of its pathway. Arrows are two-way because the pipeline did not curate directions.

- H(+) + diphosphate(3-) + AMP + (R)-pantothenate <=> beta-alanine zwitterion + ATP + (R)-pantoate in the intracellular. (R)-Pantoate:beta-alanine ligase (AMP-forming) (EC 6.3.2.1), encoded by MetaCyc_GHI8_1331_MONOMER.